One subsystem of Bacteroides_ovatus_MODEL (pavan-kumar-s/community_modelling), a genome-scale metabolic model of Bacteroides ovatus: 18 reactions and 16 genes.
The model file names no subsystems; reactions are grouped by the subsystem or pathway that their identifiers have in BiGG, VMH, KEGG or MetaCyc, so a group may be only a fragment of its pathway.

- ATP + Shikimate -> ADP + H+ + 3-phosphoshikimate in the cytosol. ATP:shikimate 3-phosphotransferase (EC 2.7.1.71), encoded by Bacteroides_ovatus.CDS.655. Rhea 13124; KEGG R02412; MetaNetX MNXR104379.
- Phosphoenolpyruvate + 3-phosphoshikimate <-> Phosphate + 5-O--1-Carboxyvinyl-3-phosphoshikimate in the cytosol. Phosphoenolpyruvate:3-phosphoshikimate 5-O-(1-carboxyvinyl)-transferase (EC 2.5.1.19), encoded by Bacteroides_ovatus.CDS.1266. Rhea 21259; KEGG R03460; MetaNetX MNXR103226.
- 5-O--1-Carboxyvinyl-3-phosphoshikimate -> Phosphate + Chorismate in the cytosol. 5-O-(1-Carboxyvinyl)-3-phosphoshikimate phosphate-lyase (chorismate-forming) (EC 4.2.3.5), encoded by Bacteroides_ovatus.CDS.1425. Rhea 21021, 21023; KEGG R01714; MetaNetX MNXR96709.
- L-Glutamine + Chorismate -> Pyruvate + L-Glutamate + H+ + Anthranilate in the cytosol. Chorismate pyruvate-lyase (amino-accepting) (EC 4.1.3.27), encoded by Bacteroides_ovatus.CDS.2862 and Bacteroides_ovatus.CDS.2861. Rhea 21735; KEGG R00986; MetaNetX MNXR95843.
- Anthranilate + PRPP -> PPi + H+ + N-5-phosphoribosyl-anthranilate in the cytosol. N-(5-Phospho-D-ribosyl)anthranilate:pyrophosphate phosphoribosyl-transferase (EC 2.4.2.18), encoded by Bacteroides_ovatus.CDS.2863. Rhea 11771; KEGG R01073; MetaNetX MNXR95842.
- N-5-phosphoribosyl-anthranilate <-> 1-(2-carboxyphenylamino)-1-deoxyribulose 5-phosphate in the cytosol. N-(5-Phospho-beta-D-ribosyl)anthranilate ketol-isomerase (EC 5.3.1.24), encoded by Bacteroides_ovatus.CDS.2865. Rhea 21541, 21543; KEGG R03509; MetaNetX MNXR103156.
- H+ + 1-(2-carboxyphenylamino)-1-deoxyribulose 5-phosphate -> H2O + CO2 + Indoleglycerol phosphate in the cytosol. 1-(2-Carboxyphenylamino)-1-deoxy-D-ribulose-5-phosphate carboxy-lyase(cyclizing) (EC 4.1.1.48), encoded by Bacteroides_ovatus.CDS.2864. Rhea 23479, 23477; KEGG R03508; MetaNetX MNXR100814.
- Indoleglycerol phosphate <-> Glyceraldehyde3-phosphate + indol in the cytosol. (1S,2R)-1-C-(indol-3-yl)glycerol 3-phosphate D-glyceraldehyde-3-phosphate-lyase (EC 4.2.1.20, 4.1.2.8), encoded by Bacteroides_ovatus.CDS.2860 and Bacteroides_ovatus.CDS.2866. Rhea 14084; KEGG R02340; MetaNetX MNXR99889.
- L-Serine + indol -> H2O + L-Tryptophan in the cytosol. L-serine hydro-lyase (adding indole; L-tryptophan-forming) (EC 4.2.1.122, 4.2.1.20), encoded by Bacteroides_ovatus.CDS.2860 and Bacteroides_ovatus.CDS.2866. Rhea 26437, 26435; KEGG R00674; MetaNetX MNXR104946.
- Chorismate -> Prephenate in the cytosol. Chorismate pyruvatemutase (EC 5.4.99.5), encoded by Bacteroides_ovatus.CDS.5165 or Bacteroides_ovatus.CDS.5163. Rhea 13900; KEGG R01715; MetaNetX MNXR96708.
- NAD + Prephenate -> NADH + CO2 + p-hydroxyphenylpyruvate in the cytosol. Prephenate:NAD+ oxidoreductase(decarboxylating) (EC 1.3.1.12), encoded by Bacteroides_ovatus.CDS.5166 or Bacteroides_ovatus.CDS.1266. Rhea 13872, 13870; KEGG R01728; MetaNetX MNXR103121.
- NADP + Prephenate -> NADPH + CO2 + p-hydroxyphenylpyruvate in the cytosol. Prephenate:NADP+ oxidoreductase(decarboxylating) (EC 1.3.1.13), encoded by Bacteroides_ovatus.CDS.5166. Rhea 21643; KEGG R01730; MetaNetX MNXR103122.
- H+ + Prephenate -> H2O + CO2 + Phenylpyruvate in the cytosol. prephenate hydro-lyase (decarboxylating; phenylpyruvate-forming) (EC 4.2.1.51, 4.2.1.91), encoded by Bacteroides_ovatus.CDS.5165 or Bacteroides_ovatus.CDS.5163. Rhea 21651; KEGG R01373; MetaNetX MNXR126086, MNXR138717.
- NH3 + Chorismate -> H2O + Pyruvate + H+ + Anthranilate in the cytosol. chorismate pyruvate-lyase (amino-accepting; anthranilate-forming) (EC 4.1.3.27), encoded by Bacteroides_ovatus.CDS.2862 and Bacteroides_ovatus.CDS.2861. KEGG R00985; MetaNetX MNXR95844.
- NADP + Shikimate <-> NADPH + H+ + 3-Dehydroshikimate in the cytosol. Shikimate:NADP+ 3-oxidoreductase (EC 1.1.1.25, 1.1.1.282), encoded by Bacteroides_ovatus.CDS.2229. Rhea 17740, 17739; KEGG R02413; MetaNetX MNXR104378.
- H2O + Phosphoenolpyruvate + D-Erythrose4-phosphate -> Phosphate + DAHP in the cytosol. Phosphoenolpyruvate:D-erythrose-4-phosphate C-(1-carboxyvinyl)transferase (phosphate hydrolysing, 2-carboxy-2-oxoethyl-forming) (EC 2.5.1.54, 4.1.2.15), encoded by Bacteroides_ovatus.CDS.5165. Rhea 14720; KEGG R01826; MetaNetX MNXR97218.
- DAHP -> Phosphate + 5-Dehydroquinate in the cytosol. 2-Dehydro-3-deoxy-D-arabino-heptonate 7-phosphate phosphate-lyase (cyclyzing) (EC 4.2.3.4), encoded by Bacteroides_ovatus.CDS.4455. Rhea 21969, 21971; KEGG R03083; MetaNetX MNXR97447.
- 5-Dehydroquinate -> H2O + 3-Dehydroshikimate in the cytosol. 3-Dehydroquinate hydro-lyase (EC 4.2.1.10), encoded by Bacteroides_ovatus.CDS.27. Rhea 21099; KEGG R03084; MetaNetX MNXR97449.

Subsystem: Phenylalanine, tyrosine and tryptophan biosynthesis